Phosphatidylinositol phosphate metabolism in Homo sapiens
Subsystem of blankName (saracardoso/Metabolic_Models), a genome-scale metabolic model of Homo sapiens. It holds 8 reactions and 9 genes.

- H2O + phosphatidylinositol-4,5-bisphosphate ⇌ 1-phosphatidyl-1D-myo-inositol-5-phosphate + Pi in the nucleus. Phosphatidylinositol-3,4-Bisphosphate 4-Phosphatase (EC 3.1.3.66), no gene assigned. PMID 11756679, 7556092, 7567999, 9295334, 9356448.
- 1-phosphatidyl-1D-myo-inositol-5-phosphate + H2O → PI pool + Pi in the nucleus. Phosphatidylinositol-3,4,5-Trisphosphate 3-Phosphatase (EC 3.1.3.67), no gene assigned. PMID 7556092, 9367831. Closed in the default model.
- H2O + PI pool → H+ + inositol + phosphatidate-LD-PI pool in the cytosol. Phospholipase D (EC 3.1.4.4), encoded by PLD2. PMID 3135804. Closed in the default model.
- H2O + PI pool → H+ + inositol + phosphatidate-LD-PI pool in the endoplasmic reticulum. Phospholipase D (EC 3.1.4.4), encoded by PLD1. PMID 3135804.
- H2O + phosphatidylinositol-4,5-bisphosphate ⇌ Pi + 1-phosphatidyl-1D-myo-inositol-5-phosphate in the mitochondria. Phosphatidylinositol-3,4-Bisphosphate 4-Phosphatase (EC 3.1.3.66), encoded by OXSM. PMID 11756679, 7556092, 7567999, 9295334, 9356448.
- ATP + 1-phosphatidyl-1D-myo-inositol-5-phosphate → ADP + H+ + phosphatidylinositol-4,5-bisphosphate in the mitochondria. 1-Phosphatidylinositol 4-Kinase (EC 2.7.1.67), encoded by PI4KB or PI4KA. PMID 10358929, 11493657, 7961848, 9211928.
- ATP + phosphatidylinositol-3,5-bisphosphate → ADP + H+ + phosphatidylinositol-3,4,5-trisphosphate in the endoplasmic reticulum. 1-Phosphatidylinositol-4-Phosphate 5-Kinase (EC 2.7.1.68), encoded by PIP4K2A or PIP4K2C or PIP4K2B. PMID 10231032, 10358929, 11493657, 9211928. Closed in the default model.
- H2O + phosphatidylinositol-3,4,5-trisphosphate → phosphatidylinositol-3,5-bisphosphate + Pi in the endoplasmic reticulum. Phosphatidylinositol-3,4,5-Trisphosphate 3-Phosphatase (EC 3.1.3.67), encoded by TPTE2. PMID 7556092. Closed in the default model.